EMBL GEMs Eubacterium yurii subsp margaretiae ATCC 43715: Citric Acid Cycle
Organism: Eubacterium yurii subsp margaretiae ATCC 43715
3 reactions and 2 genes.
The model file names no subsystems; reactions are grouped by the subsystem or pathway that their identifiers have in BiGG, VMH, KEGG or MetaCyc, so a group may be only a fragment of its pathway.

1. Malate dehydrogenase, EC 1.1.1.37
   L-Malate + NAD+ ⇌ H+ + NADH + Oxaloacetate  (cytosol)
   Genes: WP_005366226.1 or WP_005366749.1

2. Ferredoxin oxidoreductase
   2-Oxoglutarate + CoA + Ferredoxin (oxidized form 4:2) → CO2 + H+ + Succinyl-CoA + Ferredoxin (reduced form 4:2)  (cytosol)

3. 2 oxoglutarate decarboxylase, EC 4.1.1.71
   2-Oxoglutarate + H+ → CO2 + Succinic semialdehyde  (cytosol)